86332.0 (lanl/friendlyNets): mevalonate pathway III (archaea)
Organism: Mogibacterium pumilum
3 reactions.
The model file names no subsystems; reactions are grouped by the subsystem or pathway that their identifiers have in BiGG, VMH, KEGG or MetaCyc, so a group may be only a fragment of its pathway.

1. rxn43975_c0, EC 2.7.1.185
   ATP + Mevalonic acid → (3R)-5-hydroxy-3-methyl-3-(phosphonatooxy)pentanoate + ADP + H+  (cytosol)

2. (R)-mevalonate 3-phosphate 5-hosphotransferase (rxn42732_c0), EC 2.7.1.186
   ATP + (3R)-5-hydroxy-3-methyl-3-(phosphonatooxy)pentanoate → (3R)-3-methyl-3,5-bis(phosphonatooxy)pentanoate + ADP + H+  (cytosol)

3. rxn41263_c0, EC 4.1.1.110
   H+ + (3R)-3-methyl-3,5-bis(phosphonatooxy)pentanoate → Isopentenyl phosphate + Phosphate + CO2  (cytosol)